# Fatty acid metabolism - Vulcanisaeta moutnovskia
KEGG pathway vmo01212
Organism: Vulcanisaeta moutnovskia (Prokaryotes > Archaea > Thermoproteota > Vulcanisaeta)
Genes are placed on KEGG's reference pathway by orthology. The organism may not use every step.
Class: Pathway map

Reactions:
  Acetoacetyl-[acp] => (3R)-3-Hydroxybutanoyl-[acyl-carrier protein]. (3R)-3-Hydroxybutanoyl-[acyl-carrier protein] + NADP+ <=> Acetoacetyl-[acp] + NADPH + H+ (R04533, EC 1.1.1.100). Catalysed by 3-oxoacyl-[acyl-carrier protein] reductase: VMUT_0333, VMUT_0804, VMUT_0826, VMUT_0972.
  3-Oxohexanoyl-[acp] => (3R)-3-Hydroxyhexanoyl-[acyl-carrier protein]. (3R)-3-Hydroxyhexanoyl-[acyl-carrier protein] + NADP+ <=> 3-Oxohexanoyl-[acp] + NADPH + H+ (R04953, EC 1.1.1.100). Catalysed by 3-oxoacyl-[acyl-carrier protein] reductase: VMUT_0333, VMUT_0804, VMUT_0826, VMUT_0972.
  3-Oxooctanoyl-[acp] => (3R)-3-Hydroxyoctanoyl-[acyl-carrier protein]. (3R)-3-Hydroxyoctanoyl-[acyl-carrier protein] + NADP+ <=> 3-Oxooctanoyl-[acp] + NADPH + H+ (R04536, EC 1.1.1.100). Catalysed by 3-oxoacyl-[acyl-carrier protein] reductase: VMUT_0333, VMUT_0804, VMUT_0826, VMUT_0972.
  3-Oxodecanoyl-[acp] => (3R)-3-Hydroxydecanoyl-[acyl-carrier protein]. (3R)-3-Hydroxydecanoyl-[acyl-carrier protein] + NADP+ <=> 3-Oxodecanoyl-[acp] + NADPH (R04534, EC 1.1.1.100). Catalysed by 3-oxoacyl-[acyl-carrier protein] reductase: VMUT_0333, VMUT_0804, VMUT_0826, VMUT_0972.
  3-Oxododecanoyl-[acp] => (3R)-3-Hydroxydodecanoyl-[acyl-carrier protein]. (3R)-3-Hydroxydodecanoyl-[acyl-carrier protein] + NADP+ <=> 3-Oxododecanoyl-[acp] + NADPH + H+ (R04964, EC 1.1.1.100). Catalysed by 3-oxoacyl-[acyl-carrier protein] reductase: VMUT_0333, VMUT_0804, VMUT_0826, VMUT_0972.
  3-Oxotetradecanoyl-[acp] => (3R)-3-Hydroxytetradecanoyl-[acyl-carrier protein]. (3R)-3-Hydroxytetradecanoyl-[acyl-carrier protein] + NADP+ <=> 3-Oxotetradecanoyl-[acp] + NADPH + H+ (R04566, EC 1.1.1.100). Catalysed by 3-oxoacyl-[acyl-carrier protein] reductase: VMUT_0333, VMUT_0804, VMUT_0826, VMUT_0972.
  3-Oxohexadecanoyl-[acp] => (3R)-3-Hydroxypalmitoyl-[acyl-carrier protein]. (3R)-3-Hydroxypalmitoyl-[acyl-carrier protein] + NADP+ <=> 3-Oxohexadecanoyl-[acp] + NADPH + H+ (R04543, EC 1.1.1.100). Catalysed by 3-oxoacyl-[acyl-carrier protein] reductase: VMUT_0333, VMUT_0804, VMUT_0826, VMUT_0972.
  3-Oxopalmitoyl-CoA <=> Tetradecanoyl-CoA + Acetyl-CoA. Tetradecanoyl-CoA + Acetyl-CoA <=> CoA + 3-Oxopalmitoyl-CoA (R03991, EC 2.3.1.16). Catalysed by acetyl-CoA acyltransferase: VMUT_0646.
  3-Oxotetradecanoyl-CoA <=> Lauroyl-CoA + Acetyl-CoA. Lauroyl-CoA + Acetyl-CoA <=> CoA + 3-Oxotetradecanoyl-CoA (R03858, EC 2.3.1.16). Catalysed by acetyl-CoA acyltransferase: VMUT_0646.
  3-Oxododecanoyl-CoA <=> Decanoyl-CoA + Acetyl-CoA. Decanoyl-CoA + Acetyl-CoA <=> CoA + 3-Oxododecanoyl-CoA (R04742, EC 2.3.1.16). Catalysed by acetyl-CoA acyltransferase: VMUT_0646.
  3-Oxodecanoyl-CoA <=> Octanoyl-CoA + Acetyl-CoA. Octanoyl-CoA + Acetyl-CoA <=> CoA + 3-Oxodecanoyl-CoA (R03778, EC 2.3.1.16). Catalysed by acetyl-CoA acyltransferase: VMUT_0646.
  3-Oxooctanoyl-CoA <=> Hexanoyl-CoA + Acetyl-CoA. Hexanoyl-CoA + Acetyl-CoA <=> CoA + 3-Oxooctanoyl-CoA (R04747, EC 2.3.1.16). Catalysed by acetyl-CoA acyltransferase: VMUT_0646.
  3-Oxohexanoyl-CoA <=> Butanoyl-CoA + Acetyl-CoA. Acetyl-CoA + Butanoyl-CoA <=> CoA + 3-Oxohexanoyl-CoA (R01177, EC 2.3.1.16, 2.3.1.9). Catalysed by acetyl-CoA C-acetyltransferase: VMUT_0215, VMUT_0378, VMUT_1227, VMUT_1228, VMUT_1376, VMUT_2294; acetyl-CoA acyltransferase: VMUT_0646.
  Acetoacetyl-CoA <=> Acetyl-CoA. 2 Acetyl-CoA <=> CoA + Acetoacetyl-CoA (R00238, EC 2.3.1.16, 2.3.1.9). Catalysed by acetyl-CoA C-acetyltransferase: VMUT_0215, VMUT_0378, VMUT_1227, VMUT_1228, VMUT_1376, VMUT_2294; acetyl-CoA acyltransferase: VMUT_0646.
  Acetyl-CoA + Malonyl-[acyl-carrier protein] => Acetoacetyl-[acp]. Acetyl-CoA + Malonyl-[acyl-carrier protein] <=> Acetoacetyl-[acp] + CoA + CO2 (R10707, EC 2.3.1.180). Catalysed by 3-oxoacyl-[acyl-carrier-protein] synthase III: VMUT_0025.
  Hexadecanoic acid => Palmitoyl-CoA. ATP + Hexadecanoic acid + CoA <=> AMP + Palmitoyl-CoA + Diphosphate (R01280, EC 6.2.1.3). Catalysed by long-chain-fatty-acid---CoA ligase: VMUT_1282.
  3-Oxostearoyl-[acp] => (3R)-3-Hydroxyoctadecanoyl-[acyl-carrier protein]. 3-Oxostearoyl-[acp] + NADPH + H+ <=> (3R)-3-Hydroxyoctadecanoyl-[acyl-carrier protein] + NADP+ (R07763, EC 1.1.1.100). Catalysed by 3-oxoacyl-[acyl-carrier protein] reductase: VMUT_0333, VMUT_0804, VMUT_0826, VMUT_0972.

Modules complete in this genome:
  beta-Oxidation, acyl-CoA synthesis (M00086)
